Isoquinoline alkaloid biosynthesis in Bradyrhizobium japonicum USDA 6
Subsystem of Path2Models BMID000000141451, a genome-scale metabolic model of Bradyrhizobium japonicum USDA 6. It holds 3 reactions and 6 genes.
The model assigns no subsystems; reactions are grouped by the KEGG pathway of their KEGG reaction, so a group may be only a fragment of its pathway. Arrows are two-way because the pipeline did not curate directions.

1. 4-(2-Aminoethyl)-1,2-benzenediol:oxygen oxidoreductase(deaminating)(flavin-containing) (MNXR222_i), EC 1.4.3.21, 1.4.3.4, 1.4.3.6, 1.4.9.2
   H2O + dopamine + dioxygen <=> 3,4-dihydroxyphenylacetaldehyde + NH4(+) + hydrogen peroxide  (intracellular)
   Genes: BJ6T_05110 or BJ6T_16630 or BJ6T_52360
   KEGG R04300

2. L-Tyrosine:oxygen oxidoreductase (deaminating) (MNXR14134_i), EC 1.4.3.2
   H(+) + H2O + dioxygen + L-tyrosine zwitterion <=> H(+) + NH4(+) + 3-(4-hydroxyphenyl)pyruvate + hydrogen peroxide  (intracellular)
   Genes: BJ6T_15010 or BJ6T_18880 or BJ6T_25950
   KEGG R00729

3. L-tyrosine:2-oxoglutarate aminotransferase (MNXR32524_i), EC 2.6.1.1, 2.6.1.5, 2.6.1.57, 2.6.1.9
   2-oxoglutarate + L-tyrosine zwitterion <=> 3-(4-hydroxyphenyl)pyruvate + L-glutamate  (intracellular)
   Genes: BJ6T_18880 or BJ6T_25950 or BJ6T_15010
   KEGG R00734

Genes: BJ6T_05110, BJ6T_16630, BJ6T_52360, BJ6T_18880, BJ6T_25950, BJ6T_15010